One subsystem of Roseibacterium-elongatum (paromita98/RECONSTRUCTION-OF-GENOME-SCALE-METABOLIC-MODEL), a genome-scale metabolic model of Roseicyclus elongatus: 42 reactions and 5 genes.

1. Succinyl-CoA:acetyl-CoA C-acyltransferase, EC 2.3.1.174
   CoA + 3-Oxoadipyl-CoA => Acetyl-CoA + Succinyl-CoA  (cytosol)
   Genes: NZ_CP004372_1_2277660_2278862

2. (S)-3-Hydroxybutanoyl-CoA:NAD+ oxidoreductase, EC 1.1.1.35
   NAD + (S)-3-Hydroxybutyryl-CoA <=> H+ + NADH + Acetoacetyl-CoA  (cytosol)
   Genes: NZ_CP004372_1_2295859_2297715 or NZ_CP004372_1_3503063_3505222

3. 3-Hydroxypropionyl-CoA hydro-lyase, EC 4.2.1.17
   3-Hydroxypropanoyl-CoA <=> H2O + Acrylyl-CoA  (cytosol)
   Genes: NZ_CP004372_1_2295820_2297709 or NZ_CP004372_1_3503042_3505219

4. 3-Hydroxyisopentyl-CoA hydro-lyase, EC 4.2.1.17
   3-Hydroxyisovaleryl-CoA <=> H2O + H+ + Dimethylacryloyl-CoA  (cytosol)
   Genes: NZ_CP004372_1_2295820_2297709 or NZ_CP004372_1_3503042_3505219

5. (S)-3-Hydroxydodecanoyl-CoA hydro-lyase, EC 4.2.1.17
   (S)-3-Hydroxydodecanoyl-CoA <=> H2O + (2E)-Dodecenoyl-CoA  (cytosol)
   Genes: NZ_CP004372_1_2295820_2297709 or NZ_CP004372_1_3503042_3505219

6. (2S,3S)-3-Hydroxy-2-methylbutanoyl-CoA hydro-liase, EC 4.2.1.17
   2-methyl-3-hydroxy-butyryl-CoA <=> H2O + Tiglyl-CoA  (cytosol)
   Genes: NZ_CP004372_1_2295820_2297709 or NZ_CP004372_1_3503042_3505219

7. Enoyl-CoA-hydratase-1, EC 4.2.1.17
   H2O + H+ + Tiglyl-CoA <=> 3-Hydroxy-2-methyl-butyryl-CoA  (cytosol)
   Genes: NZ_CP004372_1_2295820_2297709 or NZ_CP004372_1_3503042_3505219

8. (S)-3-Hydroxyisobutyryl-CoA hydro-lyase, EC 4.2.1.17
   H2O + Methacrylyl-CoA <=> (S)-3-Hydroxyisobutyryl-CoA  (cytosol)
   Genes: NZ_CP004372_1_2295820_2297709 or NZ_CP004372_1_3503042_3505219

9. (S)-3-Hydroxyhexadecanoyl-CoA:NAD+ oxidoreductase, EC 1.1.1.35
   NAD + (S)-3-Hydroxyhexadecanoyl-CoA <=> H+ + NADH + 3-Oxopalmitoyl-CoA  (cytosol)
   Genes: NZ_CP004372_1_2295859_2297715 or NZ_CP004372_1_3503063_3505222

10. (S)-3-Hydroxyhexadecanoyl-CoA hydro-lyase, EC 4.2.1.17
   (S)-3-Hydroxyhexadecanoyl-CoA <=> H2O + (2E)-Hexadecenoyl-CoA  (cytosol)
   Genes: NZ_CP004372_1_2295820_2297709 or NZ_CP004372_1_3503042_3505219

11. (S)-3-Hydroxydodecanoyl-CoA:NAD+ oxidoreductase, EC 1.1.1.35
   NAD + (S)-3-Hydroxydodecanoyl-CoA <=> H+ + NADH + 3-Oxododecanoyl-CoA  (cytosol)
   Genes: NZ_CP004372_1_2295859_2297715 or NZ_CP004372_1_3503063_3505222

12. (S)-Hydroxydecanoyl-CoA:NAD+ oxidoreductase, EC 1.1.1.35
   NAD + (S)-Hydroxydecanoyl-CoA <=> H+ + NADH + 3-Oxodecanoyl-CoA  (cytosol)
   Genes: NZ_CP004372_1_2295859_2297715 or NZ_CP004372_1_3503063_3505222

13. (S)-Hydroxydecanoyl-CoA hydro-lyase, EC 4.2.1.17
   (S)-Hydroxydecanoyl-CoA <=> H2O + (2E)-Decenoyl-CoA  (cytosol)
   Genes: NZ_CP004372_1_2295820_2297709 or NZ_CP004372_1_3503042_3505219

14. (S)-Hydroxyoctanoyl-CoA:NAD+ oxidoreductase, EC 1.1.1.35
   NAD + (S)-Hydroxyoctanoyl-CoA <=> H+ + NADH + 3-Oxooctanoyl-CoA  (cytosol)
   Genes: NZ_CP004372_1_2295859_2297715 or NZ_CP004372_1_3503063_3505222

15. (S)-Hydroxyoctanoyl-CoA hydro-lyase, EC 4.2.1.17
   (S)-Hydroxyoctanoyl-CoA <=> H2O + (2E)-Octenoyl-CoA  (cytosol)
   Genes: NZ_CP004372_1_2295820_2297709 or NZ_CP004372_1_3503042_3505219

16. (S)-Hydroxyhexanoyl-CoA:NAD+ oxidoreductase, EC 1.1.1.35
   NAD + (S)-Hydroxyhexanoyl-CoA <=> H+ + NADH + 3-Oxohexanoyl-CoA  (cytosol)
   Genes: NZ_CP004372_1_2295859_2297715 or NZ_CP004372_1_3503063_3505222

17. (S)-Hydroxyhexanoyl-CoA hydro-lyase, EC 4.2.1.17
   (S)-Hydroxyhexanoyl-CoA <=> H2O + (2E)-Hexenoyl-CoA  (cytosol)
   Genes: NZ_CP004372_1_2295820_2297709 or NZ_CP004372_1_3503042_3505219

18. 3alpha,7alpha,24-trihydroxy-5beta-cholestanoyl-CoA:NAD+ oxidoreductase, EC 1.1.1.35
   NAD + 3alpha,7alpha,24-Trihydroxy-5beta-cholestanoyl-CoA <=> H+ + NADH + 3alpha,7alpha-Dihydroxy-5beta-24-oxocholestanoyl-CoA  (cytosol)
   Genes: NZ_CP004372_1_2295859_2297715 or NZ_CP004372_1_3503063_3505222

19. 3alpha,7alpha,12alpha,24-tetrahydroxy-5beta-cholestanoyl-CoA:NAD+ oxidoreductase, EC 1.1.1.35
   NAD + 3alpha,7alpha,12alpha,24-Tetrahydroxy-5beta-cholestanoyl-CoA <=> H+ + NADH + 3alpha,7alpha,12alpha-Trihydroxy-5beta-24-oxocholestanoyl-CoA  (cytosol)
   Genes: NZ_CP004372_1_2295859_2297715 or NZ_CP004372_1_3503063_3505222

20. 3alpha,7alpha,12alpha,24-tetrahydroxy-5beta-cholestanoyl-CoA:NAD+ oxidoreductase, EC 1.1.1.35
   NAD + (24R,25R)-3alpha,7alpha,12alpha,24-Tetrahydroxy-5beta-cholestan-26- oyl-CoA <=> H+ + NADH + 3alpha,7alpha,12alpha-Trihydroxy-5beta-24-oxocholestanoyl-CoA  (cytosol)
   Genes: NZ_CP004372_1_2295859_2297715 or NZ_CP004372_1_3503063_3505222

21. (3S)-3-Hydroxyacyl-CoA:NAD+ oxidoreductase, EC 1.1.1.35
   NAD + (Hydroxymethylphenyl)succinyl-CoA <=> H+ + NADH + Benzoylsuccinyl-CoA  (cytosol)
   Genes: NZ_CP004372_1_2295859_2297715 or NZ_CP004372_1_3503063_3505222

22. cis-2-Methyl-5-isopropylhexa-2,5-dienoyl-CoA hydro-lyase, EC 4.2.1.17
   H2O + cis-2-Methyl-5-isopropylhexa-2,5-dienoyl-CoA <=> 3-Hydroxy-2,6-dimethyl-5-methylene-heptanoyl-CoA  (cytosol)
   Genes: NZ_CP004372_1_2295820_2297709 or NZ_CP004372_1_3503042_3505219

23. trans-2-Methyl-5-isopropylhexa-2,5-dienoyl-CoA hydro-lyase, EC 4.2.1.17
   H2O + trans-2-Methyl-5-isopropylhexa-2,5-dienoyl-CoA <=> 3-Hydroxy-2,6-dimethyl-5-methylene-heptanoyl-CoA  (cytosol)
   Genes: NZ_CP004372_1_2295820_2297709 or NZ_CP004372_1_3503042_3505219

24. (S)-3-hydroxyacyl-CoA:NAD+ oxidoreductase, EC 1.1.1.35
   H+ + NADH + 3-Oxoadipyl-CoA => NAD + (3S)-3-Hydroxyadipyl-CoA  (cytosol)
   Genes: NZ_CP004372_1_2295859_2297715 or NZ_CP004372_1_3503063_3505222

25. (3S)-3-hydroxyacyl-CoA hydro-lyase, EC 4.2.1.17
   H2O + 5-Carboxy-2-pentenoyl-CoA <=> H+ + (3S)-3-Hydroxyadipyl-CoA  (cytosol)
   Genes: NZ_CP004372_1_2295820_2297709 or NZ_CP004372_1_3503042_3505219

26. (3S)-3-Hydroxyacyl-CoA:NAD+ oxidoreductase, EC 1.1.1.35
   NAD + (S)-3-Hydroxyacyl-CoA <=> H+ + NADH + 3-Oxoacyl-CoA  (cytosol)
   Genes: NZ_CP004372_1_2295859_2297715 or NZ_CP004372_1_3503063_3505222

27. (3S)-3-Hydroxyacyl-CoA hydro-lyase, EC 4.2.1.17
   (S)-3-Hydroxyacyl-CoA <=> H2O + trans-2-Enoyl-CoA  (cytosol)
   Genes: NZ_CP004372_1_2295820_2297709 or NZ_CP004372_1_3503042_3505219

28. (3R)-3-Hydroxyacyl-CoA hydro-lyase, EC 4.2.1.17
   (R)-3-Hydroxyacyl-CoA <=> H2O + cis-2,3-Dehydroacyl-CoA  (cytosol)
   Genes: NZ_CP004372_1_2295820_2297709 or NZ_CP004372_1_3503042_3505219

29. (S)-3-Hydroxytetradecanoyl-CoA:NAD+ oxidoreductase, EC 1.1.1.35
   H+ + NADH + 3-Oxotetradecanoyl-CoA => NAD + (S)-3-Hydroxytetradecanoyl-CoA  (cytosol)
   Genes: NZ_CP004372_1_2295859_2297715 or NZ_CP004372_1_3503063_3505222

30. (S)-3-Hydroxytetradecanoyl-CoA hydro-lyase, EC 4.2.1.17
   (S)-3-Hydroxytetradecanoyl-CoA <=> H2O + (2E)-Tetradecenoyl-CoA  (cytosol)
   Genes: NZ_CP004372_1_2295820_2297709 or NZ_CP004372_1_3503042_3505219

31. rxn07679, EC 4.2.1.17
   3-Hydroxy-OPC8-CoA <=> H2O + trans-2-Enoyl-OPC8-CoA  (cytosol)
   Genes: NZ_CP004372_1_2295820_2297709 or NZ_CP004372_1_3503042_3505219

32. rxn07680, EC 1.1.1.35
   NAD + 3-Hydroxy-OPC8-CoA <=> H+ + NADH + 3-Oxo-OPC8-CoA  (cytosol)
   Genes: NZ_CP004372_1_2295859_2297715 or NZ_CP004372_1_3503063_3505222

33. rxn07683, EC 4.2.1.17
   3-Hydroxy-OPC6-CoA <=> H2O + trans-2-Enoyl-OPC6-CoA  (cytosol)
   Genes: NZ_CP004372_1_2295820_2297709 or NZ_CP004372_1_3503042_3505219

34. rxn07684, EC 1.1.1.35
   NAD + 3-Hydroxy-OPC6-CoA <=> H+ + NADH + 3-Oxo-OPC6-CoA  (cytosol)
   Genes: NZ_CP004372_1_2295859_2297715 or NZ_CP004372_1_3503063_3505222

35. rxn07687, EC 4.2.1.17
   3-Hydroxy-OPC4-CoA <=> H2O + trans-2-Enoyl-OPC4-CoA  (cytosol)
   Genes: NZ_CP004372_1_2295820_2297709 or NZ_CP004372_1_3503042_3505219

36. rxn07688, EC 1.1.1.35
   NAD + 3-Hydroxy-OPC4-CoA <=> H+ + NADH + 3-Oxo-OPC4-CoA  (cytosol)
   Genes: NZ_CP004372_1_2295859_2297715 or NZ_CP004372_1_3503063_3505222

37. 3-hydroxy-5-methylhex-4-enoyl-CoA hydro-lyase, EC 4.2.1.17
   H2O + (2E)-5-Methylhexa-2,4-dienoyl-CoA <=> 3-Hydroxy-5-methylhex-4-enoyl-CoA  (cytosol)
   Genes: NZ_CP004372_1_2295820_2297709 or NZ_CP004372_1_3503042_3505219

38. 3-hydroxy-5-methylhex-4-enoyl-CoA:NAD+ oxidoreductase, EC 1.1.1.35
   NAD + 3-Hydroxy-5-methylhex-4-enoyl-CoA <=> H+ + NADH + 5-Methyl-3-oxo-4-hexenoyl-CoA  (cytosol)
   Genes: NZ_CP004372_1_2295859_2297715 or NZ_CP004372_1_3503063_3505222

39. 3-hydroxyacyl-CoA dehydratase (3-hydroxyoctadecanoyl-CoA), EC 4.2.1.17
   (S)-3-Hydroxyoctadecanoyl-CoA <=> H2O + (2E)-Octadecenoyl-CoA  (cytosol)
   Genes: NZ_CP004372_1_2295820_2297709 or NZ_CP004372_1_3503042_3505219

40. 3-hydroxyacyl-CoA dehydrogenase (3-oxooctadecanoyl-CoA), EC 1.1.1.35
   NAD + (S)-3-Hydroxyoctadecanoyl-CoA => H+ + NADH + 3-Oxostearoyl-CoA  (cytosol)
   Genes: NZ_CP004372_1_2295859_2297715 or NZ_CP004372_1_3503063_3505222

41. Enoyl-CoA hydratase, EC 4.2.1.17
   H2O + H+ + Methacrylyl-CoA <=> 3-Hydroxyisobutyryl-CoA  (cytosol)
   Genes: NZ_CP004372_1_2295820_2297709 or NZ_CP004372_1_3503042_3505219

42. 3-Hydroxy-2-methylpropanoate:NAD+ oxidoreductase, EC 1.1.1.35
   NAD + (2R)-3-hydroxy-2-methylpropanoate <=> H+ + NADH + (2S)-2-methyl-3-oxopropanoate  (cytosol)
   Genes: NZ_CP004372_1_2295859_2297715 or NZ_CP004372_1_3503063_3505222

Genes: NZ_CP004372_1_2277660_2278862, NZ_CP004372_1_2295859_2297715, NZ_CP004372_1_3503063_3505222, NZ_CP004372_1_2295820_2297709, NZ_CP004372_1_3503042_3505219

Subsystem: benzoyl-CoA degradation I (aerobic)